Path2Models BMID000000140704: Aminoacyl-tRNA biosynthesis
Organism: Mycobacterium sp. (strain MCS)
26 reactions and 52 genes.
The model assigns no subsystems; reactions are grouped by the KEGG pathway of their KEGG reaction, so a group may be only a fragment of its pathway. Arrows are two-way because the pipeline did not curate directions.

reaction | equation | compartment | EC | gene rule | PMID
selenophosphate:L-seryl-tRNASec selenium transferase | H(+) + phosphate + L-selenocysteinyl-tRNA(Sec) <=> selenophosphate + L-seryl-tRNA(Sec) | intracellular | 2.9.1.1 | Mmcs_5215 or MetaCyc_GHQ8_5275_MONOMER | -
L-serine:tRNASec ligase (AMP-forming) | H(+) + ATP + L-serine + tRNA(Sec) <=> diphosphate(3-) + AMP + L-seryl-tRNA(Sec) | intracellular | 6.1.1.11 | Mmcs_5029 or MetaCyc_GHQ8_5088_MONOMER | -
L-glutamate:tRNA(Glu) ligase (AMP-forming) | ATP + L-glutamate + tRNA(Glu) <=> diphosphate(3-) + AMP + L-glutamyl-tRNA(Glu) | intracellular | 6.1.1.17, 6.1.1.24 | Mmcs_1919 or Mmcs_4941 or MetaCyc_GHQ8_1931_MONOMER or MetaCyc_GHQ8_4996_MONOMER | -
Glu-tRNA(Gln):L-glutamine amido-ligase(ADP-forming) | H2O + ATP + L-glutamine zwitterion + L-glutamyl-tRNA(Glu) <=> 2 H(+) + ADP + L-glutamate + Gln-tRNA(Gln) + phosphate | intracellular | 6.3.5.7 | Mmcs_1890 or Mmcs_1891 or Mmcs_1894 or MetaCyc_GHQ8_1902_MONOMER or MetaCyc_GHQ8_1903_MONOMER or MetaCyc_GHQ8_1906_MONOMER | -
L-Glutamine:tRNA(Gln) ligase (AMP-forming) | H(+) + diphosphate(3-) + AMP + Gln-tRNA(Gln) <=> ATP + L-glutamine zwitterion + tRNA(Gln) | intracellular | 6.1.1.18 | - | -
Asp-tRNA(Asn):L-glutamine amido-ligase (ADP-forming) | H2O + ATP + L-glutamine zwitterion + L-aspartyl-tRNA(Asn) <=> 2 H(+) + ADP + L-glutamate + Asn-tRNA(Asn) + phosphate | intracellular | 6.3.5.6 | Mmcs_1890 or Mmcs_1891 or Mmcs_1894 | -
L-Asparagine:tRNA(Asn) ligase (AMP-forming) | H(+) + diphosphate(3-) + AMP + Asn-tRNA(Asn) <=> L-asparagine zwitterion + ATP + tRNA(Asn) | intracellular | 6.1.1.22 | - | -
L-Glutamate:tRNA(Gln) ligase (AMP-forming) | H(+) + ATP + tRNA(Gln) + L-glutamate <=> diphosphate(3-) + AMP + L-glutamyl-tRNA(Glu) | intracellular | 6.1.1.24 | MetaCyc_GHQ8_1931_MONOMER | -
L-Isoleucine:tRNA(Ile) ligase (AMP-forming) | H(+) + diphosphate(3-) + AMP + L-isoleucyl-tRNA(Ile) <=> L-isoleucine zwitterion + ATP + tRNA(Ile) | intracellular | 6.1.1.5 | Mmcs_3100 or MetaCyc_GHQ8_3126_MONOMER | -
L-Histidine:tRNA(His) ligase (AMP-forming) | H(+) + diphosphate(3-) + AMP + L-histidyl-tRNA(His) <=> L-histidine zwitterion + ATP + tRNA(His) | intracellular | 6.1.1.21 | Mmcs_2285 or MetaCyc_GHQ8_2303_MONOMER | -
L-Phenylalanine:tRNA(Ala) ligase (AMP-forming) | H(+) + diphosphate(3-) + AMP + L-phenylalanyl-tRNA(Phe) <=> ATP + tRNA(Phe) + L-phenylalanine | intracellular | 6.1.1.20 | Mmcs_2973 or Mmcs_2974 or MetaCyc_GHQ8_2997_MONOMER or MetaCyc_GHQ8_2998_MONOMER | -
L-Arginine:tRNA(Arg) ligase (AMP-forming) | 2 H(+) + diphosphate(3-) + AMP + Arg-tRNA(Arg) <=> ATP + L-argininium(1+) + tRNA(Arg) | intracellular | 6.1.1.19 | Mmcs_3898 or MetaCyc_GHQ8_3939_MONOMER | -
L-Cysteine:tRNA(Cys) ligase (AMP-forming) | H(+) + ATP + L-cysteine zwitterion + tRNA(Cys) <=> diphosphate(3-) + AMP + L-cysteinyl-tRNA(Cys) | intracellular | 6.1.1.16 | Mmcs_4737 or MetaCyc_GHQ8_3179_MONOMER or MetaCyc_GHQ8_4789_MONOMER | -
glycine:tRNA(Gly) ligase (AMP-forming) | H(+) + diphosphate(3-) + AMP + glycyl-tRNA(Gly) <=> glycine + ATP + tRNA(Gly) | intracellular | 6.1.1.14 | Mmcs_3445 or MetaCyc_GHQ8_3477_MONOMER | -
L-Aspartate:tRNA(Asp) ligase (AMP-forming) | ATP + L-aspartate(1-) + tRNA(Asp) <=> diphosphate(3-) + AMP + L-aspartyl-tRNA(Asn) | intracellular | 6.1.1.12, 6.1.1.23 | Mmcs_2308 or MetaCyc_GHQ8_2326_MONOMER | -
L-Serine:tRNA(Ser) ligase (AMP-forming) | H(+) + diphosphate(3-) + AMP + L-seryl-tRNA(Ser) <=> ATP + L-serine + tRNA(Ser) | intracellular | 6.1.1.11 | Mmcs_5029 or MetaCyc_GHQ8_5088_MONOMER | -
L-Methionine:tRNAMet ligase (AMP-forming) | H(+) + diphosphate(3-) + AMP + Met-tRNA(Met) <=> ATP + L-methionine zwitterion + tRNA(Met) | intracellular | 6.1.1.10 | Mmcs_4266 or MetaCyc_GHQ8_4310_MONOMER | -
L-Valine:tRNAVal ligase (AMP-forming) | H(+) + diphosphate(3-) + AMP + L-valyl-tRNA(Val) <=> L-valine zwitterion + ATP + tRNA(Val) | intracellular | 6.1.1.9 | Mmcs_3558 or MetaCyc_GHQ8_3590_MONOMER | -
L-Alanine:tRNA(Ala) ligase (AMP-forming) | H(+) + diphosphate(3-) + AMP + Ala-tRNA(Ala) <=> ATP + L-alanine zwitterion + tRNA(Ala) | intracellular | 6.1.1.7 | Mmcs_2346 or MetaCyc_GHQ8_2364_MONOMER | -
L-Lysine:tRNALys ligase (AMP-forming) | H(+) + ATP + L-lysinium(1+) + MNXM95609 <=> diphosphate(3-) + AMP + L-lysyl-tRNA(Lys) | intracellular | 6.1.1.6 | Mmcs_2983 or Mmcs_4758 or MetaCyc_GHQ8_3007_MONOMER or MetaCyc_GHQ8_4810_MONOMER | -
L-Leucine:tRNA(Leu) ligase (AMP-forming) | H(+) + diphosphate(3-) + AMP + Leu-tRNA(Leu) <=> L-leucine zwitterion + ATP + tRNA(Leu) | intracellular | 6.1.1.4 | Mmcs_5389 or MetaCyc_GHQ8_5449_MONOMER | -
L-Threonine:tRNA(Thr) ligase (AMP-forming) | H(+) + diphosphate(3-) + AMP + L-threonyl-tRNA(Thr) <=> L-threonine zwitterion + ATP + tRNA(Thr) | intracellular | 6.1.1.3 | Mmcs_2242 or MetaCyc_GHQ8_2260_MONOMER | -
L-Tryptophan -tRNA(Trp) ligase (AMP-forming) | H(+) + diphosphate(3-) + AMP + L-tryptophyl-tRNA(Trp) <=> ATP + tRNA(Trp) + L-tryptophan zwitterion | intracellular | 6.1.1.2 | Mmcs_1212 or MetaCyc_GHQ8_1221_MONOMER | -
L-Tyrosine:tRNA(Tyr) ligase (AMP-forming) | H(+) + diphosphate(3-) + AMP + L-tyrosyl-tRNA(Tyr) <=> ATP + L-tyrosine zwitterion + tRNA(Tyr) | intracellular | 6.1.1.1 | Mmcs_2955 or MetaCyc_GHQ8_2979_MONOMER | -
L-proline:tRNA(Pro) ligase (AMP-forming) | H(+) + diphosphate(3-) + AMP + L-prolyl-tRNA(Pro) <=> L-proline + ATP + tRNA(Pro) | intracellular | 6.1.1.15 | Mmcs_2076 or MetaCyc_GHQ8_2090_MONOMER | -
10-Formyltetrahydrofolate:L-methionyl-tRNA N-formyltransferase | (6S)-5,6,7,8-tetrahydrofolate + N-formylmethionyl-tRNA(fMet) <=> 10-formyltetrahydrofolate(2-) + Met-tRNA(Met) | intracellular | 2.1.2.9 | Mmcs_2383 | -

Genes: Mmcs_5215, MetaCyc_GHQ8_5275_MONOMER, Mmcs_2383, Mmcs_1919, Mmcs_4941, MetaCyc_GHQ8_1931_MONOMER, MetaCyc_GHQ8_4996_MONOMER, Mmcs_3100, MetaCyc_GHQ8_3126_MONOMER, Mmcs_2285, MetaCyc_GHQ8_2303_MONOMER, Mmcs_2973, Mmcs_2974, MetaCyc_GHQ8_2997_MONOMER, MetaCyc_GHQ8_2998_MONOMER, Mmcs_3898, MetaCyc_GHQ8_3939_MONOMER, Mmcs_4737, MetaCyc_GHQ8_3179_MONOMER, MetaCyc_GHQ8_4789_MONOMER, Mmcs_3445, MetaCyc_GHQ8_3477_MONOMER, Mmcs_2308, MetaCyc_GHQ8_2326_MONOMER, Mmcs_5029, MetaCyc_GHQ8_5088_MONOMER, Mmcs_4266, MetaCyc_GHQ8_4310_MONOMER, Mmcs_3558, MetaCyc_GHQ8_3590_MONOMER, Mmcs_2346, MetaCyc_GHQ8_2364_MONOMER, Mmcs_2983, Mmcs_4758, MetaCyc_GHQ8_3007_MONOMER, MetaCyc_GHQ8_4810_MONOMER, Mmcs_5389, MetaCyc_GHQ8_5449_MONOMER, Mmcs_2242, MetaCyc_GHQ8_2260_MONOMER, Mmcs_1212, MetaCyc_GHQ8_1221_MONOMER, Mmcs_2955, MetaCyc_GHQ8_2979_MONOMER, Mmcs_2076, MetaCyc_GHQ8_2090_MONOMER, Mmcs_1890, Mmcs_1891, Mmcs_1894, MetaCyc_GHQ8_1902_MONOMER, MetaCyc_GHQ8_1903_MONOMER, MetaCyc_GHQ8_1906_MONOMER